One subsystem of Path2Models BMID000000140917, a genome-scale metabolic model of Thermococcus onnurineus (strain NA1): 8 reactions and 14 genes.
The model assigns no subsystems; reactions are grouped by the KEGG pathway of their KEGG reaction, so a group may be only a fragment of its pathway. Arrows are two-way because the pipeline did not curate directions.

- CoA + acetoacetyl-CoA(4-) <=> 2 acetyl-CoA(4-) in the intracellular. Acetyl-CoA:acetyl-CoA C-acetyltransferase (EC 2.3.1.16, 2.3.1.9), encoded by TON_RS06585 [TON_1302].
- succinyl-CoA(5-) <=> (R)-methylmalonyl-CoA(5-) in the intracellular. (R)-Methylmalonyl-CoA CoA-carbonylmutase (EC 5.4.99.2), encoded by TON_RS05505 [TON_1076] or TON_RS05665 [TON_1110].
- (R)-methylmalonyl-CoA(5-) <=> (S)-methylmalonyl-CoA(5-) in the intracellular. Methylmalonyl-CoA epimerase (EC 5.1.99.1), encoded by mce [TON_1074].
- 3-oxopropanoate + L-glutamate <=> beta-alanine zwitterion + 2-oxoglutarate in the intracellular. beta-alanine:2-oxoglutarate aminotransferase (EC 2.6.1.19, 2.6.1.55), encoded by TON_RS02505 [TON_0483] or TON_RS08195 [TON_1605] or MetaCyc_GC7X_504_MONOMER or MetaCyc_GC7X_1654_MONOMER.
- 3-oxopropanoate + L-alanine zwitterion <=> beta-alanine zwitterion + pyruvate in the intracellular. L-Alanine:3-oxopropanoate aminotransferase (EC 2.6.1.18), encoded by TON_RS02505 [TON_0483] or TON_RS08195 [TON_1605].
- ADP + propionyl-CoA(4-) + phosphate <=> CoA + ATP + propionate in the intracellular. Propanoate:CoA ligase (ADP-forming) (EC 6.2.1.13), encoded by TON_RS01705 [TON_0327] or acs [TON_1097].
- 2 H(+) + CO(2) + 2 reduced ferredoxin + propionyl-CoA(4-) <=> CoA + 2-oxobutanoate + 2 oxidized ferredoxin in the intracellular. 2-oxobutanoate:ferredoxin 2-oxidoreductase (CoA-propanoylating) (EC 1.2.7.1, 1.2.7.2), encoded by porD [TON_1480] or porA [TON_1481] or porB [TON_1482].
- H(+) + NADH(2-) + propanal <=> propan-1-ol + NAD(+) in the intracellular. Propane-1,3-diol:NAD+ 1-oxidoreductase (EC 1.1.1.1, 1.1.1.202), encoded by MetaCyc_GC7X_567_MONOMER.

Genes: TON_RS06585, TON_RS05505, TON_RS05665, mce, TON_RS02505, TON_RS08195, MetaCyc_GC7X_504_MONOMER, MetaCyc_GC7X_1654_MONOMER, TON_RS01705, acs, porD, porA, porB, MetaCyc_GC7X_567_MONOMER

Subsystem: Propanoate metabolism